Lipopolysaccharide biosynthesis in Methylococcus capsulatus (strain ATCC 33009 / NCIMB 11132 / Bath)
Subsystem of Path2Models BMID000000141026, a genome-scale metabolic model of Methylococcus capsulatus (strain ATCC 33009 / NCIMB 11132 / Bath). It holds 17 reactions and 13 genes.
The model assigns no subsystems; reactions are grouped by the KEGG pathway of their KEGG reaction, so a group may be only a fragment of its pathway. Arrows are two-way because the pipeline did not curate directions.

- sedoheptulose 7-phosphate(2-) <-> D-glycero-beta-D-manno-heptose 7-phosphate in the intracellular. D-glycero-beta-D-manno-heptose-7-phosphate aldose-ketose-isomerase (EC 5.3.1.28), encoded by MCA_RS00915.
- H(+) + D-glycero-beta-D-manno-heptose 1,7-bisphosphate + ADP <-> D-glycero-beta-D-manno-heptose 7-phosphate + ATP in the intracellular. ATP:D-glycero-beta-D-manno-heptose 7-phosphate 1-phosphotransferase (EC 2.7.1.167), encoded by hldE.
- D-glycero-beta-D-manno-heptose 1,7-bisphosphate + H2O <-> D-glycero-beta-D-manno-heptose 1-phosphate + phosphate in the intracellular. D-glycero-beta-D-manno-heptose 1,7-bisphosphate 7-phosphohydrolase (EC 3.1.3.82), encoded by gmhB.
- H(+) + D-glycero-beta-D-manno-heptose 1-phosphate + ATP <-> diphosphate(3-) + ADP-D-glycero-D-manno-heptose(2-) in the intracellular. ATP:D-glycero-beta-D-manno-heptose 1-phosphate adenylyltransferase (EC 2.7.7.70), encoded by hldE.
- H(+) + diphosphate(3-) + CMP-3-deoxy-D-manno-octulosonate <-> CTP(3-) + 3-deoxy-D-manno-octulosonate in the intracellular. CTP:3-deoxy-D-manno-octulosonate cytidylyltransferase (EC 2.7.7.38), encoded by kdsB.
- phosphate + 3-deoxy-D-manno-octulosonate <-> 8-phosphonato-3-deoxy-D-manno-oct-2-ulosonate(3-) + H2O in the intracellular. 3-Deoxy-D-manno-octulosonate-8-phosphate 8-phosphohydrolase (EC 3.1.3.45), encoded by MCA_RS03665.
- D-arabinose 5-phosphate + H2O + phosphoenolpyruvate <-> 8-phosphonato-3-deoxy-D-manno-oct-2-ulosonate(3-) + phosphate in the intracellular. phosphoenolpyruvate:D-arabinose-5-phosphate C-(1-carboxyvinyl)transferase (phosphate-hydrolysing, 2-carboxy-2-oxoethyl-forming) (EC 2.5.1.55, 4.1.2.16), encoded by kdsA.
- H(+) + CMP + (KDO)2-lipid IVA <-> (KDO)-lipid IVA + CMP-3-deoxy-D-manno-octulosonate in the intracellular. CMP-3-deoxy-D-manno-oct-2-ulosonate:(KDO)-lipid IVA 3-deoxy-D-manno-oct-2-ulosonate transferase (EC 2.4.99.13), encoded by waaA.
- H(+) + (KDO)-lipid IVA + CMP <-> lipid IVA(4-) + CMP-3-deoxy-D-manno-octulosonate in the intracellular. CMP-3-deoxy-D-manno-oct-2-ulosonate:lipid IVA 3-deoxy-D-manno-oct-2-ulosonate transferase (EC 2.4.99.12), encoded by waaA.
- H(+) + lipid IVA(4-) + ADP <-> lipid A disaccharide + ATP in the intracellular. ATP:2,3,2',3'-tetrakis(3-hydroxytetradecanoyl)-D-glucosaminyl-beta-D-1,6-glucosaminyl-alpha-phosphate 4-O'-phosphotransferase (EC 2.7.1.130), encoded by lpxK.
- H(+) + lipid A disaccharide + UDP <-> UDP-2,3-bis(3-hydroxytetradecanoyl)-D-glucosamine(2-) + lipid X(2-) in the intracellular. UDP-2,3-bis(3-hydroxytetradecanoyl)glucosamine:2,3-bis-(3-hydroxytetradecanoyl)-alpha-D-glucosaminyl-1-phosphate 2,3-bis(3-hydroxytetradecanoyl)-glucosaminyltransferase (EC 2.4.1.182), encoded by lpxB.
- 2 H(+) + lipid X(2-) + UMP(2-) <-> UDP-2,3-bis(3-hydroxytetradecanoyl)-D-glucosamine(2-) + H2O in the intracellular. UDP-2,3-bis[(3R)-3-hydroxymyristoyl]-alpha-D-glucosamine 2,3-bis[(3R)-3-hydroxymyristoyl]-beta-D-glucosaminyl 1-phosphate phosphohydrolase (EC 3.6.1.54), encoded by MCA_RS06505.
- UDP-2,3-bis(3-hydroxytetradecanoyl)-D-glucosamine(2-) + holo-[acyl-carrier protein] <-> (3R)-3-Hydroxytetradecanoyl-[acyl-carrier protein] + UDP-3-O-[(3R)-3-hydroxytetradecanoyl]-D-glucosamine(1-) in the intracellular. (3R)-3-hydroxymyristoyl-[acyl-carrier protein]:UDP-3-O-[(3R)-3-hydroxymyristoyl]-alpha-D-glucosamine N-acetyltransferase (EC 2.3.1.191), encoded by lpxD.
- UDP-3-O-[(3R)-3-hydroxytetradecanoyl]-N-acetyl-alpha-D-glucosamine + holo-[acyl-carrier protein] <-> (3R)-3-Hydroxytetradecanoyl-[acyl-carrier protein] + UDP-N-acetyl-alpha-D-glucosamine(2-) in the intracellular. (R)-3-Hydroxytetradecanoly-[acyl-carrier-protein]:UDP-N-acetyl-glucosamine 3-O-(3-hydroxytetradecanoyl)transferase (EC 2.3.1.129), encoded by lpxA or lpxA.
- H2O + UDP-3-O-[(3R)-3-hydroxytetradecanoyl]-N-acetyl-alpha-D-glucosamine <-> UDP-3-O-[(3R)-3-hydroxytetradecanoyl]-D-glucosamine(1-) + acetate in the intracellular. UDP-3-O-[(3R)-3-hydroxymyristoyl]-N-acetylglucosamine amidohydrolase (EC 3.5.1.108), encoded by lpxC.
- H2O + D-glycero-alpha-D-manno-heptose 1,7-bisphosphate <-> D-glycero-alpha-D-manno-heptose 1-phosphate + phosphate in the intracellular. D-glycero-alpha-D-manno-heptose 1,7-bisphosphate 7-phosphohydrolase (EC 3.1.3.83), encoded by gmhB.
- sedoheptulose 7-phosphate(2-) <-> D-glycero-alpha-D-manno-heptose 7-phosphate in the intracellular. D-glycero-alpha-D-manno-heptose 7-phosphate aldose-ketose-isomerase (EC 5.3.1.28), encoded by MCA_RS00915.

Genes: kdsB, MCA_RS03665, lpxK, lpxB, MCA_RS00915, gmhB, hldE, waaA, MCA_RS06505, kdsA, lpxD, lpxC, lpxA